AGORA2 Staphylococcus aureus M0770: Glutamate metabolism
Organism: Staphylococcus aureus M0770
7 reactions and 8 genes.

- 1-Pyrroline-5-carboxylate + 2 H2O + NAD+ → L-glutamate + H+ + NADH in the cytosol. 1-pyrroline-5-carboxylate dehydrogenase (EC 1.5.1.12), encoded by U3E_RS08575.
- ATP + L-glutamate + Ammonium → ADP + L-glutamine + H+ + phosphate in the cytosol. Glutamine Synthetase (EC 6.3.1.2), encoded by 1158696.3.2331_18.peg.
- 2 L-glutamate + NADP+ ⇌ 2-Oxoglutarate + L-glutamine + H+ + NADPH in the cytosol. L-Glutamate:NADP+ oxidoreductase (transaminating) (EC 1.4.1.13), encoded by U3E_RS11645 and U3E_RS11650.
- 2-Oxoglutarate + D-alanine ⇌ D-Glutamate + Pyruvate in the cytosol. D-alanine transaminase (EC 2.6.1.21), encoded by U3E_RS04570.
- D-Glutamate ⇌ L-glutamate in the cytosol. glutamate racemase (EC 5.1.1.3), encoded by 1158696.3.2169.peg.
- 2-Oxoglutarate + L-glutamine + H+ + NADH → 2 L-glutamate + NAD+ in the cytosol. glutamate synthase (NADH2) (EC 1.4.1.13), encoded by 1158696.3.1462_1.peg or 1158696.3.1463_2.peg.
- L-Glutamate 5-semialdehyde + H2O + NAD+ → L-glutamate + 2 H+ + NADH in the cytosol. 1-pyrroline-5-carboxylate dehydrogenase (EC 1.5.1.12), encoded by U3E_RS08575.

Genes: U3E_RS04570, 1158696.3.2331_18.peg, U3E_RS11645, U3E_RS11650, 1158696.3.2169.peg, 1158696.3.1462_1.peg, 1158696.3.1463_2.peg, U3E_RS08575